One subsystem of Path2Models BMID000000140324, a genome-scale metabolic model of Thermoproteus uzoniensis (strain 768-20): 4 reactions and 2 genes.
The model assigns no subsystems; reactions are grouped by the KEGG pathway of their KEGG reaction, so a group may be only a fragment of its pathway. Arrows are two-way because the pipeline did not curate directions.

reaction | equation | compartment | EC | gene rule | PMID
protein N6-(octanoyl)lysine:sulfur sulfurtransferase | 2 5'-deoxyadenosine + 2 L-methionine zwitterion + a [lipoyl-carrier protein] N6-lipoyl-L-lysine ⇌ 2 S-adenosyl-L-methionine + Protein N6-(octanoyl)lysine + 2 a sulfur acceptor | intracellular | 2.8.1.8 | lipA | -
octanoyl-[acp]:protein N6-octanoyltransferase | apoprotein + octanoyl-[acyl-carrier protein] ⇌ Protein N6-(octanoyl)lysine + holo-[acyl-carrier protein] | intracellular | 2.3.1.181 | lipB | -
lipoyl-[acp]:protein N6-lipoyltransferase | holo-[acyl-carrier protein] + a [lipoyl-carrier protein] N6-lipoyl-L-lysine ⇌ Lipoyl-[acp] + apoprotein | intracellular | 2.3.1.181 | lipB | -
octanoyl-[acp]:sulfur sulfurtransferase | 2 5'-deoxyadenosine + 2 L-methionine zwitterion + Lipoyl-[acp] ⇌ 2 S-adenosyl-L-methionine + 2 a sulfur acceptor + octanoyl-[acyl-carrier protein] | intracellular | 2.8.1.8 | lipA | -

Genes: lipA, lipB

Subsystem: Lipoic acid metabolism